SRR9205836.asm1 (Gibbons-Lab/2021_microbiome_course_data): Nucleotide Metabolism
Organism: an organism or community that the file does not name
40 reactions and 16 genes.
The model file names no subsystems; reactions are grouped by the subsystem or pathway that their identifiers have in BiGG, VMH, KEGG or MetaCyc, so a group may be only a fragment of its pathway.

- AMP + Inorganic triphosphate ⇌ ADP + Diphosphate in the cytosol. Adenylate kinase (Inorganic triphosphate) (EC 2.7.4.3), encoded by k141_22_103.
- AMP + Inorganic triphosphate ⇌ ADP + Diphosphate in the cytosol. Adenylate kinase (Inorganic triphosphate), encoded by k141_22_103.
- 5-amino-1-(5-phospho-D-ribosyl)imidazole + ATP + Bicarbonate → 5-amino-1-(5-phospho-D-ribosyl)imidazole-4-carboxylate + ADP + H+ + Phosphate in the cytosol. NCAIR synthetase and NCAIR mutase, encoded by k141_33_30.
- L-Aspartate + Carbamoyl phosphate → N-Carbamoyl-L-aspartate + H+ + Phosphate in the cytosol. Aspartate carbamoyltransferase, encoded by k141_41_504.
- ATP + Pyridoxamine → ADP + Pyridoxamine 5'-phosphate + H+ in the cytosol. ATP pyridoxal 5'-phosphotransferase, encoded by k141_41_608.
- Cytidine + DTTP ⇌ CMP + DTDP + H+ in the cytosol. DTTP cytidine 5'-phosphotransferase, encoded by k141_18_270.
- CMP + H2O + H+ → Ammonium + UMP in the cytosol. CMP deaminase (EC 3.5.4.12), encoded by k141_27_74 or k141_53_140.
- ATP + Ammonium + UTP → ADP + CTP + 2 H+ + Phosphate in the cytosol. CTP synthase  NH3 (EC 6.3.4.2), encoded by k141_8_131.
- ATP + Cytidine → ADP + CMP + H+ in the cytosol. Cytidine kinase (ATP), encoded by k141_18_270.
- Cytidine + GTP → CMP + GDP + H+ in the cytosol. Cytidine kinase (GTP), encoded by k141_18_270.
- Cytidine + DGTP ⇌ CMP + DGDP + H+ in the cytosol. Cytidylate kinase (dCMP,dGTP), encoded by k141_18_270.
- Cytidine + DATP → CMP + DADP + H+ in the cytosol. DATP cytidine 5'-phosphotransferase, encoded by k141_18_270.
- DATP + Uridine → DADP + UMP + H+ in the cytosol. DATP uridine 5'-phosphotransferase, encoded by k141_18_270.
- Cytidine + DCTP → CMP + DCDP + H+ in the cytosol. DCTP cytidine 5'-phosphotransferase, encoded by k141_18_270.
- DGTP + Uridine → DGDP + UMP + H+ in the cytosol. DGTP uridine 5'-phosphotransferase, encoded by k141_18_270.
- (S)-Dihydroorotate + NAD+ → H+ + NADH + Orotate in the cytosol. Dihydoorotic acid dehydrogenase NAD, encoded by k141_41_709 and k141_41_710.
- DTTP + Uridine → DTDP + UMP + H+ in the cytosol. DTTP uridine 5'-phosphotransferase, encoded by k141_18_270.
- Cytidine + DUTP → CMP + DUDP + H+ in the cytosol. DUTP cytidine 5'-phosphotransferase, encoded by k141_18_270.
- DUTP + Uridine → DUDP + UMP + H+ in the cytosol. DUTP uridine 5'-phosphotransferase, encoded by k141_18_270.
- ATP + L-Glutamate + TRNA (Glu) → AMP + L-Glutamyl-tRNA(Glu) + Diphosphate in the cytosol. Glutamyl-tRNA synthetase, encoded by k141_19_61.
- 5-Methylcytosine + H2O + H+ → Ammonium + Thymine in the cytosol. 5-Methylcytosine aminohydrolase (EC 3.5.4.1), encoded by k141_44_491.
- Adenosine + Phosphate ⇌ Adenine + Alpha-D-Ribose 1-phosphate in the cytosol. Purine-nucleoside phosphorylase (Adenosine), encoded by k141_22_21.
- Deoxyadenosine + Phosphate ⇌ 2-Deoxy-D-ribose 1-phosphate + Adenine in the cytosol. Purine-nucleoside phosphorylase (Deoxyadenosine), encoded by k141_22_21.
- Deoxyuridine + Phosphate ⇌ 2-Deoxy-D-ribose 1-phosphate + Uracil in the cytosol. Deoxyuridine phosphorylase, encoded by k141_22_21.
- Deoxyguanosine + Phosphate ⇌ 2-Deoxy-D-ribose 1-phosphate + Guanine in the cytosol. Purine-nucleoside phosphorylase (Deoxyguanosine), encoded by k141_22_21.
- Deoxyinosine + Phosphate ⇌ 2-Deoxy-D-ribose 1-phosphate + Hypoxanthine in the cytosol. Purine-nucleoside phosphorylase (Deoxyinosine), encoded by k141_22_21.
- Inosine + Phosphate ⇌ Hypoxanthine + Alpha-D-Ribose 1-phosphate in the cytosol. Purine-nucleoside phosphorylase (Inosine), encoded by k141_22_21.
- Phosphate + Xanthosine ⇌ Alpha-D-Ribose 1-phosphate + Xanthine in the cytosol. Purine-nucleoside phosphorylase (Xanthosine), encoded by k141_22_21.
- Cytidine + Phosphate ⇌ Cytosine + Alpha-D-Ribose 1-phosphate in the cytosol. Pyrimidine-nucleoside phosphorylase (cytosine), no gene assigned.
- Guanosine + Phosphate → Guanine + Alpha-D-Ribose 1-phosphate in the cytosol. Purine-nucleoside phosphorylase (Guanosine), encoded by k141_22_21.
- ATP + Thymidine → ADP + DTMP + H+ in the cytosol. Thymidine kinase (ATP:thymidine), encoded by k141_44_440.
- Cytidine + UTP → CMP + UDP + H+ in the cytosol. UTP cytidine 5'-phosphotransferase, encoded by k141_18_270.
- DCTP + Uridine → DCDP + UMP + H+ in the cytosol. DCTP uridine 5'-phosphotransferase, encoded by k141_18_270.
- Uridine + UTP → UDP + UMP + H+ in the cytosol. UTP uridine 5'-phosphotransferase, encoded by k141_18_270.
- ATP + Uridine → ADP + UMP + H+ in the cytosol. Uridine kinase (ATP:Uridine), encoded by k141_18_270.
- GTP + Uridine → GDP + UMP + H+ in the cytosol. Uridine kinase (GTP:Uridine), encoded by k141_18_270.
- ITP + Uridine → IDP + UMP + H+ in the cytosol. Uridine kinase (ITP:Uridine), encoded by k141_18_270.
- Cytidine + ITP → CMP + IDP + H+ in the cytosol. ITP cytidine 5'-phosphotransferase, encoded by k141_60_280.
- ATP + Deoxyuridine → ADP + DUMP + H+ in the cytosol. Deoxyuridine kinase (ATP:Deoxyuridine), encoded by k141_44_440.
- DUMP + H2O → Deoxyuridine + Phosphate in the cytosol. 5'-nucleotidase (dUMP), encoded by k141_44_359 or k141_44_440.